Pathway: Mycolic acid biosynthesis - Gordonia sp. JH63
KEGG pathway goj00074
Organism: Gordonia sp. JH63 (Prokaryotes > Bacteria > Actinomycetota > Gordonia)
Derived from the reference map by orthology, which does not show that the pathway is active here.
Class: Metabolism > Lipid metabolism

Mycolic acids are alpha-alkyl, beta-hydroxy long-chain fatty acids, which are essential components of the cell walls of mycobacteria and related bacteria such as Nocardia and Rhodococcus. The structures of mycolic acids are composed of a meromycolic chain and an alpha-branch. Functional groups and carbon chain lengths vary depending on the genus, species and strain levels of bacteria. Corynebacteria also synthesize mycolic acids, called corynomycolic acids, which are shorter and less modified than mycobacterial mycolic acids. In mycobacteria, the biosynthetic pathway starts with de novo synthesis and elongation of fatty acids by FAS I and FAS II, respectively. FAS II products undergo further elongation, desaturation and modification to produce meromycolic acids, while carboxylation of very-long-chain acyl-CoA further elongated by FAS I yields carboxyacyl-CoA (alpha-branch). Mycolic beta-ketoester formed by condensation of the activated meromycolic chain and the carboxylated acyl chain, upon reduction, leads to the mature mycolate, TMM (trehalose monomycolate). Mycolyltransferase (Ag85) then catalyzes the transfer of a mycolate from TMM to the cell wall arabinogalactan and to other TMMs to form mAGP and TDM (trehalose dimycolate), respectively.

Meromycolic acid biosynthesis, initiation and elongation FAS II (KasA) (module M00885, complete in this genome):
1) Acetyl-CoA => Malonyl-CoA. ATP + Acetyl-CoA + HCO3- <=> ADP + Orthophosphate + Malonyl-CoA (R00742, EC 6.4.1.2). Catalysed by acetyl-CoA/propionyl-CoA/long-chain acyl-CoA carboxylase, biotin carboxylase, biotin carboxyl carrier protein: GR168_08605; acetyl-CoA/propionyl-CoA carboxylase carboxyl transferase subunit: GR168_15050.
2) Malonyl-CoA + Acyl-carrier protein => Malonyl-[acyl-carrier protein]. Malonyl-CoA + Acyl-carrier protein <=> CoA + Malonyl-[acyl-carrier protein] (R01626, EC 2.3.1.39, 2.3.1.-). Catalysed by [acyl-carrier-protein] S-malonyltransferase: GR168_15035; fatty acid synthase, bacteria type: GR168_09375.
3) Long-chain acyl-CoA + Malonyl-[acyl-carrier protein] => Long-chain 3-oxoacyl-[acyl-carrier protein]. Long-chain acyl-CoA + Malonyl-[acyl-carrier protein] <=> Long-chain 3-oxoacyl-[acyl-carrier protein] + CoA + CO2 (R13257, EC 2.3.1.301). Catalysed by mycobacterial beta-ketoacyl-[acyl-carrier protein] synthase III: fabH (GR168_07090), fabH (GR168_07105).
4) From the product of step 2: Long-chain acyl-[acyl-carrier protein] + Malonyl-[acyl-carrier protein] => Long-chain 3-oxoacyl-[acyl-carrier protein]. Long-chain acyl-[acyl-carrier protein] + Malonyl-[acyl-carrier protein] <=> Long-chain 3-oxoacyl-[acyl-carrier protein] + CO2 + Acyl-carrier protein (R13258, EC 2.3.1.293). Catalysed by meromycolic acid 3-oxoacyl-[acyl-carrier protein] synthase I: GR168_15045.
5) Long-chain 3-oxoacyl-[acyl-carrier protein] => Long-chain (3R)-3-hydroxyacyl-[acyl-carrier protein]. Long-chain (3R)-3-hydroxyacyl-[acyl-carrier protein] + NADP+ <=> Long-chain 3-oxoacyl-[acyl-carrier protein] + NADPH + H+ (R13259, EC 1.1.1.-). Catalysed by meromycolic acid 3-oxoacyl-[acyl-carrier protein] reductase: GR168_11435.
6) Long-chain (3R)-3-hydroxyacyl-[acyl-carrier protein] => Long-chain trans-2-enoyl-[acyl-carrier protein]. Long-chain (3R)-3-hydroxyacyl-[acyl-carrier protein] <=> Long-chain trans-2-enoyl-[acyl-carrier protein] + H2O (R13260, EC 4.2.1.-). Catalysed by meromycolic acid (3R)-3-hydroxyacyl-[acyl-carrier protein] dehydratase HadAB: GR168_05145, GR168_13425.
7) Long-chain trans-2-enoyl-[acyl-carrier protein] => Long-chain acyl-[acyl-carrier protein]. Long-chain acyl-[acyl-carrier protein] + NAD+ <=> Long-chain trans-2-enoyl-[acyl-carrier protein] + NADH + H+ (R13261, EC 1.3.1.118). Catalysed by meromycolic acid enoyl-[acyl-carrier protein] reductase: fabI (GR168_11440).
8) From the product of step 2: Very-long-chain acyl-[acyl-carrier protein] + Malonyl-[acyl-carrier protein] => Very-long-chain 3-oxoacyl-[acyl-carrier protein]. Very-long-chain acyl-[acyl-carrier protein] + Malonyl-[acyl-carrier protein] <=> Very-long-chain 3-oxoacyl-[acyl-carrier protein] + CO2 + Acyl-carrier protein (R13262, EC 2.3.1.293). Catalysed by meromycolic acid 3-oxoacyl-[acyl-carrier protein] synthase I: GR168_15045.
9) Very-long-chain 3-oxoacyl-[acyl-carrier protein] => Very-long-chain (3R)-3-hydroxyacyl-[acyl-carrier protein]. Very-long-chain (3R)-3-hydroxyacyl-[acyl-carrier protein] + NADP+ <=> Very-long-chain 3-oxoacyl-[acyl-carrier protein] + NADPH + H+ (R13263, EC 1.1.1.-). Catalysed by meromycolic acid 3-oxoacyl-[acyl-carrier protein] reductase: GR168_11435.
10) Very-long-chain (3R)-3-hydroxyacyl-[acyl-carrier protein] => Very-long-chain trans-2-enoyl-[acyl-carrier protein]. Very-long-chain (3R)-3-hydroxyacyl-[acyl-carrier protein] <=> Very-long-chain trans-2-enoyl-[acyl-carrier protein] + H2O (R13264, EC 4.2.1.-). Catalysed by meromycolic acid (3R)-3-hydroxyacyl-[acyl-carrier protein] dehydratase HadAB: GR168_05145, GR168_13425.
11) Very-long-chain trans-2-enoyl-[acyl-carrier protein] => Very-long-chain acyl-[acyl-carrier protein]. Very-long-chain acyl-[acyl-carrier protein] + NAD+ <=> Very-long-chain trans-2-enoyl-[acyl-carrier protein] + NADH + H+ (R13265, EC 1.3.1.118). Catalysed by meromycolic acid enoyl-[acyl-carrier protein] reductase: fabI.
12) From the product of step 2: Ultra-long-chain mono-unsaturated acyl-[acyl-carrier protein] + Malonyl-[acyl-carrier protein] => Ultra-long-chain mono-unsaturated 3-oxo-fatty acyl-[acyl-carrier protein]. Ultra-long-chain mono-unsaturated acyl-[acyl-carrier protein] + Malonyl-[acyl-carrier protein] <=> Ultra-long-chain mono-unsaturated 3-oxo-fatty acyl-[acyl-carrier protein] + CO2 + Acyl-carrier protein (R13266, EC 2.3.1.293). Catalysed by meromycolic acid 3-oxoacyl-[acyl-carrier protein] synthase I: GR168_15045.
13) Ultra-long-chain mono-unsaturated 3-oxo-fatty acyl-[acyl-carrier protein] => Ultra-long-chain mono-unsaturated (3R)-3-hydroxyacyl-[acyl-carrier protein]. Ultra-long-chain mono-unsaturated (3R)-3-hydroxyacyl-[acyl-carrier protein] + NADP+ <=> Ultra-long-chain mono-unsaturated 3-oxo-fatty acyl-[acyl-carrier protein] + NADPH + H+ (R13267, EC 1.1.1.-). Catalysed by meromycolic acid 3-oxoacyl-[acyl-carrier protein] reductase: GR168_11435.
14) Ultra-long-chain mono-unsaturated (3R)-3-hydroxyacyl-[acyl-carrier protein] => Ultra-long-chain mono-unsaturated trans-2-enoyl-[acyl-carrier protein]. Ultra-long-chain mono-unsaturated (3R)-3-hydroxyacyl-[acyl-carrier protein] <=> Ultra-long-chain mono-unsaturated trans-2-enoyl-[acyl-carrier protein] + H2O (R13268, EC 4.2.1.-). Catalysed by meromycolic acid (3R)-3-hydroxyacyl-[acyl-carrier protein] dehydratase HadAB: GR168_05145, GR168_13425.
15) Ultra-long-chain mono-unsaturated trans-2-enoyl-[acyl-carrier protein] => Ultra-long-chain mono-unsaturated acyl-[acyl-carrier protein]. Ultra-long-chain mono-unsaturated acyl-[acyl-carrier protein] + NAD+ <=> Ultra-long-chain mono-unsaturated trans-2-enoyl-[acyl-carrier protein] + NADH + H+ (R13269, EC 1.3.1.118). Catalysed by meromycolic acid enoyl-[acyl-carrier protein] reductase: fabI.

Mycolic acid biosynthesis, meromycolic acid + alpha-carboxyacyl-CoA + trehalose => TMM => TDM/mAGP/GMM (module M00887, complete in this genome):
1) Very-long-chain acyl-CoA => Very-long-chain alpha-carboxyacyl-CoA. ATP + Very-long-chain acyl-CoA + HCO3- <=> ADP + Orthophosphate + Very-long-chain alpha-carboxyacyl-CoA (R13256, EC 6.4.1.-). Catalysed by acetyl-CoA/propionyl-CoA/long-chain acyl-CoA carboxylase, biotin carboxylase, biotin carboxyl carrier protein: GR168_08605; long-chain acyl-CoA carboxylase carboxyl transferase subunit: GR168_01510; propionyl-CoA/long-chain acyl-CoA carboxylase carboxyl transferase subunit: GR168_08640; acyl-CoA carboxylase epsilon subunit: GR168_08635.
2) New starting compound: Meromycolic acid => Meromycoloyl-[acp Pks13]. ATP + Meromycolic acid + Acyl-carrier protein <=> AMP + Diphosphate + Meromycoloyl-[acp Pks13] (R13274, EC 6.2.1.-). Catalysed by fatty acyl-AMP ligase FadD32: GR168_01500.
3) Meromycoloyl-[acp Pks13] + Very-long-chain alpha-carboxyacyl-CoA + alpha,alpha-Trehalose => Trehalose mycolic-beta-ketoester. Meromycoloyl-[acp] + Very-long-chain alpha-carboxyacyl-CoA + alpha,alpha-Trehalose <=> Trehalose mycolic-beta-ketoester + CoA + CO2 + Acyl-carrier protein (R13275). Catalysed by polyketide synthase 13: GR168_01505.
4) Trehalose mycolic-beta-ketoester => Trehalose monomycolate. Trehalose monomycolate + NADP+ <=> Trehalose mycolic-beta-ketoester + NADPH + H+ (R13276). Catalysed by mycolic acid reductase: GR168_09450.
5) Trehalose monomycolate => Trehalose dimycolate. 2 Trehalose monomycolate <=> alpha,alpha-Trehalose + Trehalose dimycolate (R13277, EC 2.3.1.122). Catalysed by diacylglycerol O-acyltransferase / trehalose O-mycolyltransferase / mycolyltransferase Ag85: GR168_01475, GR168_17960.
6) From the product of step 4: Trehalose monomycolate => mAGP. Trehalose monomycolate + AGP <=> alpha,alpha-Trehalose + mAGP (R13278, EC 2.3.1.-). Catalysed by diacylglycerol O-acyltransferase / trehalose O-mycolyltransferase / mycolyltransferase Ag85: GR168_01475, GR168_17960.
7) From the product of step 4: Trehalose monomycolate + D-Glucose => Glucose monomycolate. Trehalose monomycolate + D-Glucose <=> alpha,alpha-Trehalose + Glucose monomycolate (R13280, EC 2.3.1.-). Catalysed by diacylglycerol O-acyltransferase / trehalose O-mycolyltransferase / mycolyltransferase Ag85: GR168_01475, GR168_17960.

Meromycolic acid biosynthesis, initiation and elongation FAS II (KasA and KasB) (module M00886, partly present):
1) Acetyl-CoA => Malonyl-CoA. Reaction R00742 (GR168_08605, GR168_15050), as in step 1 of module M00885.
2) Malonyl-CoA + Acyl-carrier protein => Malonyl-[acyl-carrier protein]. Reaction R01626 (GR168_15035, GR168_09375), as in step 2 of module M00885.
3) Long-chain acyl-CoA + Malonyl-[acyl-carrier protein] => Long-chain 3-oxoacyl-[acyl-carrier protein]. Reaction R13257 (fabH), as in step 3 of module M00885.
4) From the product of step 2: Long-chain acyl-[acyl-carrier protein] + Malonyl-[acyl-carrier protein] => Long-chain 3-oxoacyl-[acyl-carrier protein]. Reaction R13258 (GR168_15045), as in step 4 of module M00885.
5) Long-chain 3-oxoacyl-[acyl-carrier protein] => Long-chain (3R)-3-hydroxyacyl-[acyl-carrier protein]. Reaction R13259 (GR168_11435), as in step 5 of module M00885.
6) Long-chain (3R)-3-hydroxyacyl-[acyl-carrier protein] => Long-chain trans-2-enoyl-[acyl-carrier protein]. Reaction R13260 (GR168_05145, GR168_13425), as in step 6 of module M00885.
7) Long-chain trans-2-enoyl-[acyl-carrier protein] => Long-chain acyl-[acyl-carrier protein]. Reaction R13261 (fabI), as in step 7 of module M00885.
8) From the product of step 2: Very-long-chain acyl-[acyl-carrier protein] + Malonyl-[acyl-carrier protein] => Very-long-chain 3-oxoacyl-[acyl-carrier protein]. Reaction R13262 (GR168_15045), as in step 8 of module M00885.
9) Very-long-chain 3-oxoacyl-[acyl-carrier protein] => Very-long-chain (3R)-3-hydroxyacyl-[acyl-carrier protein]. Reaction R13263 (GR168_11435), as in step 9 of module M00885.
10) Very-long-chain (3R)-3-hydroxyacyl-[acyl-carrier protein] => Very-long-chain trans-2-enoyl-[acyl-carrier protein]. Reaction R13264 (GR168_05145, GR168_13425), as in step 10 of module M00885.
11) Very-long-chain trans-2-enoyl-[acyl-carrier protein] => Very-long-chain acyl-[acyl-carrier protein]. Reaction R13265 (fabI), as in step 11 of module M00885.
12) From the product of step 2: Ultra-long-chain mono-unsaturated acyl-[acyl-carrier protein] + Malonyl-[acyl-carrier protein] => Ultra-long-chain mono-unsaturated 3-oxo-fatty acyl-[acyl-carrier protein]. Reaction R13266 (GR168_15045), as in step 12 of module M00885.
13) Ultra-long-chain mono-unsaturated 3-oxo-fatty acyl-[acyl-carrier protein] => Ultra-long-chain mono-unsaturated (3R)-3-hydroxyacyl-[acyl-carrier protein]. Reaction R13267 (GR168_11435), as in step 13 of module M00885.
14) Ultra-long-chain mono-unsaturated (3R)-3-hydroxyacyl-[acyl-carrier protein] => Ultra-long-chain mono-unsaturated trans-2-enoyl-[acyl-carrier protein]. Reaction R13268 (GR168_05145, GR168_13425), as in step 14 of module M00885.
15) Ultra-long-chain mono-unsaturated trans-2-enoyl-[acyl-carrier protein] => Ultra-long-chain mono-unsaturated acyl-[acyl-carrier protein]. Reaction R13269 (fabI), as in step 15 of module M00885.
16) From the product of step 2: Ultra-long-chain di-unsaturated acyl-[acyl-carrier protein] + Malonyl-[acyl-carrier protein] => Ultra-long-chain di-unsaturated 3-oxo-fatty acyl-[acyl-carrier protein]. Reaction R13270. No gene is listed for this step.
17) Ultra-long-chain di-unsaturated 3-oxo-fatty acyl-[acyl-carrier protein] => Ultra-long-chain di-unsaturated (3R)-3-hydroxyacyl-[acyl-carrier protein]. Ultra-long-chain di-unsaturated (3R)-3-hydroxyacyl-[acyl-carrier protein] + NADP+ <=> Ultra-long-chain di-unsaturated 3-oxo-fatty acyl-[acyl-carrier protein] + NADPH + H+ (R13271, EC 1.1.1.-). Catalysed by meromycolic acid 3-oxoacyl-[acyl-carrier protein] reductase: GR168_11435.
18) Ultra-long-chain di-unsaturated (3R)-3-hydroxyacyl-[acyl-carrier protein] => Ultra-long-chain di-unsaturated trans-2-enoyl-[acyl-carrier protein]. Reaction R13272. No gene is listed for this step.
19) Ultra-long-chain di-unsaturated trans-2-enoyl-[acyl-carrier protein] => Ultra-long-chain di-unsaturated acyl-[acyl-carrier protein]. Ultra-long-chain di-unsaturated acyl-[acyl-carrier protein] + NAD+ <=> Ultra-long-chain di-unsaturated trans-2-enoyl-[acyl-carrier protein] + NADH + H+ (R13273, EC 1.3.1.118). Catalysed by meromycolic acid enoyl-[acyl-carrier protein] reductase: fabI.

Further reactions:
Apo-[acyl-carrier protein] => Acyl-carrier protein. CoA + Apo-[acyl-carrier protein] <=> Adenosine 3',5'-bisphosphate + Acyl-carrier protein (R01625, EC 2.7.8.7). Catalysed by holo-[acyl-carrier protein] synthase: GR168_09380; enterobactin synthetase component D / holo-[acyl-carrier protein] synthase: GR168_10215.

Other genes on the map:
/: holo-[acyl-carrier protein] synthase [EC:6.3.2.14 2.7.8.7]
GR168_03010: acyl carrier protein [K02078]
GR168_15040: acyl carrier protein [K02078]
GR168_07750: acyl-ACP desaturase [K03921; EC 1.14.19.2, 1.14.19.11, 1.14.19.26]
GR168_10130: acyl-ACP desaturase [K03921; EC 1.14.19.2, 1.14.19.11, 1.14.19.26]
GR168_18455: acyl-ACP desaturase [K03921; EC 1.14.19.2, 1.14.19.11, 1.14.19.26]

Modules complete in this genome:
Mycolic acid biosynthesis, meromycolic acid + alpha-carboxyacyl-CoA + trehalose => TMM => TDM/mAGP/GMM (M00887)
Meromycolic acid biosynthesis, initiation and elongation FAS II (KasA) (M00885)
